reduced_model_S37 (LewisLabUCSD/iCHO3K): TRYPTOPHAN METABOLISM
Organism: an organism or community that the file does not name
32 reactions and 49 genes.

reaction | equation | compartment | EC | gene rule | PMID
3HKYNAKGATm: 3-Hydroxy-L-kynurenine:2-oxoglutarate aminotransferase | 2-oxoglutarate + 3-hydroxy-l-kynurenine → l-glutamate(1-) + 4-(2-amino-3-hydroxyphenyl)-2,4-dioxobutanoate | mitochondrion | 2.6.1.7 | Got2 or LOC100771752 or Kyat3 or Kyat1 | -
r0647m: Spontaneous reaction | 4-(2-amino-3-hydroxyphenyl)-2,4-dioxobutanoate ⇌ h2o + xanthurenic acid | mitochondrion | - | - | -
RE2349M: Kynurenine-Oxoglutarate Transaminase | 2-oxoglutarate + 3-hydroxy-l-kynurenine ⇌ h2o + l-glutamate(1-) + xanthurenic acid | mitochondrion | - | Aadat | -
RE1233M: Kynurenine-Oxoglutarate Transaminase | 2-oxoglutarate + l-kynurenine ⇌ h2o + l-glutamate(1-) + kynurenate | mitochondrion | - | Kyat3 or Kyat1 | -
KYNATESYNm: 4-(2-Aminophenyl)-2,4-dioxobutanoate dehydratase (mitochondrial) | 4-(2-aminophenyl)-2,4-dioxobutanoate ⇌ h2o + kynurenate | mitochondrion | - | - | -
ACACT1r: acetyl-CoA C-acetyltransferase | 2 acetyl-coa ⇌ CoA + acetoacetyl-coa | cytosol | 2.3.1.9 | LOC100760000 or LOC103163371 | -
ACACT1rm: acetyl-CoA C-acetyltransferase, mitochondrial | 2 acetyl-coa ⇌ CoA + acetoacetyl-coa | mitochondrion | - | (Hadha and Hadhb) or Acat1 or LOC103163371 | -
HACD1m: 3-hydroxyacyl-CoA dehydrogenase (acetoacetyl-CoA) (mitochondria) | H+ + NADH + acetoacetyl-coa ⇌ NAD+ + (s)-3-hydroxybutanoyl-coa | mitochondrion | 1.1.1.35 | Hsd17b10 or Hadh or (Hadha and Hadhb) | -
ECOAH1m: 3-hydroxyacyl-CoA dehydratase (3-hydroxybutanoyl-CoA) (mitochondria) | (s)-3-hydroxybutanoyl-coa ⇌ h2o + crotonoyl-coa | mitochondrion | 4.2.1.150, 4.2.1.17, 4.2.1.55 | Auh or (Hadha and Hadhb) or Echs1 | -
r0541: Glutaryl Coenzyme A: (Acceptor) 2, 3-Oxidoreductase (Decarboxylating) | H+ + ubiquinone-10 + glutaryl coenzyme a ⇌ co2 + ubiquinol-10 + crotonoyl-coa | mitochondrion | - | Gcdh | -
ALDD20xm: aldehyde dehydrogenase (indole-3-acetaldehyde, NAD), mitochondrial | h2o + NAD+ + indole 3 acetaldehyde c10h9no → 2 H+ + NADH + indole 3 acetate c10h8no2 | mitochondrion | 1.2.1.3 | Aldh1b1 or Aldh4a1 or Aldh2 | -
GLUTCOADHm: glutaryl-CoA dehydrogenase (mitochondria) | H+ + FAD + glutaryl coenzyme a → co2 + FADH2 + crotonoyl-coa | mitochondrion | 1.3.8.6, 1.3.99.7 | Gcdh | -
HACD1x: 3-hydroxyacyl-CoA dehydrogenase (acetoacetyl-CoA) (peroxisome) | H+ + NADH + acetoacetyl-coa ⇌ NAD+ + (s)-3-hydroxybutanoyl-coa | peroxisome | 1.1.1.35 | Ehhadh or Hsd17b4 | -
ECOAH1x: 3-hydroxyacyl-CoA dehydratase (3-hydroxybutanoyl-CoA) (perioxisome) | (s)-3-hydroxybutanoyl-coa ⇌ h2o + crotonoyl-coa | peroxisome | 4.2.1.150, 4.2.1.17, 4.2.1.55 | Ehhadh or Hsd17b4 or Ech1 | -
KYN3OX: kynurenine 3-monooxygenase | H+ + o2 + NADPH + l-kynurenine → h2o + NADP+ + 3 hydroxy l kynurenine c10h12n2o4 | cytosol | 1.14.13.9 | Kmo | -
3HKYNAKGAT: 3-Hydroxy-L-kynurenine:2-oxoglutarate aminotransferase | 2-oxoglutarate + 3 hydroxy l kynurenine c10h12n2o4 → l-glutamate(1-) + 4-(2-amino-3-hydroxyphenyl)-2,4-dioxobutanoate | cytosol | 2.6.1.7 | Aadat or Kyat1 | -
r0647: Spontaneous reaction | 4-(2-amino-3-hydroxyphenyl)-2,4-dioxobutanoate ⇌ h2o + xanthurenic acid | cytosol | - | - | -
RE2349C: Kynurenine-Oxoglutarate Transaminase | 2-oxoglutarate + 3 hydroxy l kynurenine c10h12n2o4 ⇌ h2o + l-glutamate(1-) + xanthurenic acid | cytosol | - | Kyat1 or Kyat3 or LOC100771752 | -
RE1233C: Kynurenine-Oxoglutarate Transaminase | 2-oxoglutarate + l-kynurenine ⇌ h2o + l-glutamate(1-) + 4-hydroxy-2-quinolinecarboxylic acid | cytosol | - | Kyat1 or Kyat3 or LOC100771752 | -
KYNATESYN: 4-(2-Aminophenyl)-2,4-dioxobutanoate dehydratase | 4-(2-aminophenyl)-2,4-dioxobutanoate ⇌ h2o + 4-hydroxy-2-quinolinecarboxylic acid | cytosol | - | - | -
HKYNH: 3-Hydroxy-L-kynurenine hydrolase | h2o + 3 hydroxy l kynurenine c10h12n2o4 → l-alanine + 3 hydroxyanthranilate c7h7no3 | cytosol | 3.7.1.3 | LOC100771448 | -
3HAO: 3-hydroxyanthranilate 3,4-dioxygenase | o2 + 3 hydroxyanthranilate c7h7no3 → H+ + 2 amino 3 carboxymuconate semialdehyde c7h6no5 | cytosol | 1.13.11.6 | Haao | -
QUILSYN: Quinolinate Synthase (Eukaryotic) | 2 amino 3 carboxymuconate semialdehyde c7h6no5 → H+ + h2o + quinolinic acid | cytosol | - | - | -
KYNAKGAT: L-Kynurenine:2-oxoglutarate aminotransferase | 2-oxoglutarate + l-kynurenine → l-glutamate(1-) + 4-(2-aminophenyl)-2,4-dioxobutanoate | cytosol | 2.6.1.7 | Aadat or Kyat1 | -
KYNAKGATm: L-Kynurenine:2-oxoglutarate aminotransferase, mitochondrial | 2-oxoglutarate + l-kynurenine → l-glutamate(1-) + 4-(2-aminophenyl)-2,4-dioxobutanoate | mitochondrion | 2.6.1.7 | Got2 or LOC100771752 or Kyat3 or Kyat1 | -
LTDCL: L-Tryptophan decarboxy-lyase | H+ + l-tryptophan → co2 + tryptamine cytosol | cytosol | 4.1.1.28 | Ddc | -
TRYPTAOX: Tryptamine:oxygen oxidoreductase(deaminating)(flavin-containing) | h2o + o2 + tryptamine cytosol → ammonium + hydrogen peroxide + indole 3 acetaldehyde c10h9no | cytosol | 1.4.3.21, 1.4.3.22, 1.4.3.4 | Maob or LOC100763954 or LOC100760815 or Aoc2 | -
ALDD20x: aldehyde dehydrogenase (indole-3-acetaldehyde, NAD) | h2o + NAD+ + indole 3 acetaldehyde c10h9no → 2 H+ + NADH + indole 3 acetate c10h8no2 | cytosol | 1.2.1.3 | LOC100756470 or LOC100757371 or Aldh7a1 or Aldh1a2 or LOC100757658 or Aldh3b2 or Aldh1a2 or LOC100755596 or LOC100761706 or LOC100768367 or LOC100768654 or Aldh1a2 or Aldh9a1 or Aldh1a3 | -
RE1711C: RE1711 | NADP+ + 5-hydroxytryptophol ⇌ H+ + NADPH + 5-hydroxyindoleacetaldehyde | cytosol | - | - | -
5HOXINDACTO2OX: 5-Hydroxyindoleacetaldehyde:oxygen oxidoreductase | h2o + o2 + 5-hydroxyindoleacetaldehyde → H+ + hydrogen peroxide + 5-hydroxyindoleacetate | cytosol | 1.2.3.1 | LOC100759157 or LOC100760212 or LOC100765484 or LOC113830655 or LOC100760504 | -
5HOXINDACTOX: 5-Hydroxyindoleacetaldehyde:NAD+ oxidoreductase Tryptophan metabolism EC:1.2.1.3 | h2o + NAD+ + 5-hydroxyindoleacetaldehyde ⇌ 2 H+ + NADH + 5-hydroxyindoleacetate | cytosol | 1.2.1.3 | Aldh7a1 or LOC100757658 or Aldh1b1 | -
RE1711C_2: RE1711 | NAD+ + 5-hydroxytryptophol ⇌ H+ + NADH + 5-hydroxyindoleacetaldehyde | cytosol | 1.1.1.1 | LOC100767633 or LOC100773005 or LOC100756617 | -

Genes: Haao, Aadat, Kyat1, Got2, LOC100771752, Kyat3, LOC100759157, LOC100760212, LOC100765484, LOC113830655, LOC100760504, Aldh7a1, LOC100757658, Aldh1b1, LOC100760000, LOC103163371, Hadha, Hadhb, Acat1, LOC100756470, LOC100757371, Aldh1a2, Aldh3b2, LOC100755596, LOC100761706, LOC100768367, LOC100768654, Aldh9a1, Aldh1a3, Aldh4a1, Aldh2, Auh, Echs1, Gcdh, Hsd17b10, Hadh, Ehhadh, Hsd17b4, LOC100771448, Kmo, Ddc, LOC100767633, LOC100773005, LOC100756617, Maob, LOC100763954, LOC100760815, Aoc2, Ech1